De Novo Triacylglycerol Biosynthesis TG(22:4(7Z,10Z,13Z,16Z)/20:0/18:3(9Z,12Z,15Z)) (SMP0025253, PW026128)

Organism: Homo sapiens
Category: Metabolic

Summary:
A triglyceride (TG, triacylglycerol, TAG, or triacylglyceride) is an ester derived from glycerol and three fatty acids. Triglycerides are the main constituents of body fat in humans and other animals, as well as vegetable fat. They are also present in the blood to enable the bidirectional transference of adipose fat and blood glucose from the liver, and are a major component of human skin oils. (Wikipedia) De novo biosynthesis of triglycerides is also known as the phosphatidic acid pathway, and it is mainly associated with the liver and adipose tissue. All membrane-localized enzymes are coloured dark green in the image. First, dihydroxyacetone phosphate (or glycerone phosphate) from glycolysis is used by the cytosolic enzyme glycerol-3-phosphate dehydrogenase [NAD(+)] to synthesize sn-glycerol 3-phosphate. Second, the mitochondrial outer membrane enzyme glycerol-3-phosphate acyltransferase esterifies an acyl-group to the sn-1 position of sn-glycerol 3-phosphate to form 1-acyl-sn-glycerol 3-phosphate (lysophosphatidic acid or LPA). The next three steps are localized to the endoplasmic reticulum membrane. The enzyme 1-acyl-sn-glycerol-3-phosphate acyltransferase converts LPA into phosphatidic acid (1,2-diacyl-sn-glycerol 3-phosphate) by esterifying an acyl-group to the sn-2 position of the glycerol backbone. Next, magnesium-dependent phosphatidate phosphatase catalyzes the conversion of phosphatidic acid into diacylglycerol. Last, the enzyme diacylglycerol O-acyltransferase synthesizes triacylglycerol from diacylglycerol and a fatty acyl-CoA.

Reactions and transport:
1. NADH + Dihydroxyacetone phosphate + Hydrogen Ion => NAD + Glycerol 3-phosphate; catalysed by Glycerol-3-phosphate dehydrogenase [NAD(+)], cytoplasmic (GPD1)
2. Glycerol 3-phosphate + Adrenoyl-CoA => Coenzyme A + LPA(22:4(7Z,10Z,13Z,16Z)/0:0); catalysed by Glycerol-3-phosphate acyltransferase 1, mitochondrial (GPAM)
3. Eicosanoyl-CoA + LPA(22:4(7Z,10Z,13Z,16Z)/0:0) => Coenzyme A + PA(22:4(7Z,10Z,13Z,16Z)/20:0); catalysed by 1-acyl-sn-glycerol-3-phosphate acyltransferase alpha (AGPAT1)
4. Water + PA(22:4(7Z,10Z,13Z,16Z)/20:0) => DG(22:4(7Z,10Z,13Z,16Z)/20:0/0:0) + Phosphate; catalysed by Phosphatidate phosphatase LPIN1 (LPIN1)
5. alpha-Linolenoyl-CoA + DG(22:4(7Z,10Z,13Z,16Z)/20:0/0:0) => Coenzyme A + TG(22:4(7Z,10Z,13Z,16Z)/20:0/18:3(9Z,12Z,15Z)); catalysed by Diacylglycerol O-acyltransferase 1 (DGAT1)

Linked pathways:
Glycolysis via Dihydroxyacetone phosphate

Proteins:
Glycerol-3-phosphate acyltransferase 1, mitochondrial (GPAM, Q9HCL2); Glycerol-3-phosphate dehydrogenase [NAD(+)], cytoplasmic (GPD1, P21695); 1-acyl-sn-glycerol-3-phosphate acyltransferase alpha (AGPAT1, Q99943); Diacylglycerol O-acyltransferase 1 (DGAT1, O75907); Phosphatidate phosphatase LPIN1 (LPIN1, Q14693)

Metabolites:
Adrenoyl-CoA; Coenzyme A; DG(22:4(7Z,10Z,13Z,16Z)/20:0/0:0); Dihydroxyacetone phosphate; Eicosanoyl-CoA; Glycerol 3-phosphate; Hydrogen Ion; LPA(22:4(7Z,10Z,13Z,16Z)/0:0); NAD; NADH; PA(22:4(7Z,10Z,13Z,16Z)/20:0); Phosphate; TG(22:4(7Z,10Z,13Z,16Z)/20:0/18:3(9Z,12Z,15Z)); Water; alpha-Linolenoyl-CoA

References:
PMID 18238778, PMID 21873652, PMID 16214399, PMID 8944226, PMID 24549054, PMID 7772607, PMID 14702039, PMID 17974005